Nucleotide excision repair - Helicobacter pylori oki102
KEGG pathway hpyb03420
Organism: Helicobacter pylori oki102 (Prokaryotes > Bacteria > Campylobacterota > Helicobacter)
The steps and any description are KEGG's general ones. This genome's genes are matched to them by orthology.
Class: Genetic Information Processing > Replication and repair

Nucleotide excision repair (NER) is a mechanism to recognize and repair bulky DNA damage caused by compounds, environmental carcinogens, and exposure to UV-light. In humans hereditary defects in the NER pathway are linked to at least three diseases: xeroderma pigmentosum (XP), Cockayne syndrome (CS), and trichothiodystrophy (TTD). The repair of damaged DNA involves at least 30 polypeptides within two different sub-pathways of NER known as transcription-coupled repair (TCR-NER) and global genome repair (GGR-NER). TCR refers to the expedited repair of lesions located in the actively transcribed strand of genes by RNA polymerase II (RNAP II). In GGR-NER the first step of damage recognition involves XPC-hHR23B complex together with XPE complex (in prokaryotes, uvrAB complex). The following steps of GGR-NER and TCR-NER are similar.

Genes
- HPOKI102_07950: transcription-repair coupling factor [K03723; EC 5.6.2.4]
- HPOKI102_03505: UvrABC system subunit A [K03701]
- HPOKI102_05860: excinuclease ABC subunit B [K03702]
- HPOKI102_02935: excinuclease ABC subunit C [K03703]
- HPOKI102_04770: ATP-dependent DNA helicase [K03657; EC 5.6.2.4]
- HPOKI102_07470: DNA helicase II [K03657; EC 5.6.2.4]
- HPOKI102_03945: NAD-dependent DNA ligase LigA [K01972; EC 6.5.1.2]
